CG (cumbof/muODE): dimethyl sulfide biosynthesis from methionine
Organism: an organism or community that the file does not name
4 reactions and 16 genes.

1. L-methionine methanethiol-lyase (deaminating;2-oxobutanoate-forming), EC 4.4.1.11
   H2O + L-Methionine -> NH3 + MTTL + 2-Oxobutyrate  (cytosol)
   Genes: CP102272_1_3332 or CP102272_1_47 or CP102272_1_4706

2. Selenomethionine methanethiol-lyase (deaminating), EC 4.4.1.1, 4.4.1.28
   H2O + Selenomethionine <-> NH3 + 2-Oxobutyrate + Methaneselenol  (cytosol)
   Genes: CP102272_1_1365 or CP102272_1_2125 or CP102272_1_2356 or CP102272_1_3332 or CP102272_1_345 or CP102272_1_3460 or CP102272_1_3680 or CP102272_1_3688 or CP102272_1_4278 or CP102272_1_47 or CP102272_1_4706 or CP102272_1_501 or CP102272_1_5413 or CP102272_1_5432 or CP102272_1_5495 or CP102272_1_904

3. L-methionine methanethiol-lyase, EC 4.4.1.11
   L-Methionine <-> MTTL + 2-Aminobut-2-enoate  (cytosol)
   Genes: CP102272_1_3332 or CP102272_1_47 or CP102272_1_4706

4. 2-Aminobut-2-enoate aminohydrolase (spontaneous), EC 4.4.1.1, 4.4.1.28
   H2O + 2-Aminobut-2-enoate -> NH3 + 2-Oxobutyrate  (cytosol)
   Genes: CP102272_1_1365 or CP102272_1_2125 or CP102272_1_2356 or CP102272_1_3332 or CP102272_1_345 or CP102272_1_3460 or CP102272_1_3680 or CP102272_1_3688 or CP102272_1_4278 or CP102272_1_47 or CP102272_1_4706 or CP102272_1_501 or CP102272_1_5413 or CP102272_1_5432 or CP102272_1_5495 or CP102272_1_904

Genes: CP102272_1_3332, CP102272_1_47, CP102272_1_4706, CP102272_1_1365, CP102272_1_2125, CP102272_1_2356, CP102272_1_345, CP102272_1_3460, CP102272_1_3680, CP102272_1_3688, CP102272_1_4278, CP102272_1_501, CP102272_1_5413, CP102272_1_5432, CP102272_1_5495, CP102272_1_904